One subsystem of lane121s003995_shovill (franciscozorrilla/soil_auxo), a genome-scale metabolic model of an organism or community that the file does not name: 9 reactions and 7 genes.
The model file names no subsystems; reactions are grouped by the subsystem or pathway that their identifiers have in BiGG, VMH, KEGG or MetaCyc, so a group may be only a fragment of its pathway.

1. Arginase, EC 3.5.3.1
   L-Arginine + H2O -> L Ornithine + Urea  (cytosol)
   Genes: contig00011_54

2. Ornithine carbamoyltransferase, EC 2.1.3.3
   Carbamoyl phosphate + L Ornithine <-> L-Citrulline + H+ + Phosphate  (cytosol)
   Genes: contig00007_238

3. Ornithine transaminase, EC 2.6.1.13
   2-Oxoglutarate + L Ornithine -> L-Glutamate 5-semialdehyde + L-Glutamate  (cytosol)
   Genes: contig00011_53

4. Histidinol phosphate transaminase, EC 2.6.1.9
   L-Glutamate + 3-(Imidazol-4-yl)-2-oxopropyl phosphate <-> 2-Oxoglutarate + L-Histidinol phosphate  (cytosol)
   Genes: contig00008_28 or contig00021_16

5. Dihydroxy acid dehydratase  2 3 dihydroxy 3 methylpentanoate
   (R)-2,3-Dihydroxy-3-methylpentanoate -> R 2 Oxo 3 methylpentanoate + H2O  (cytosol)
   Genes: contig00026_17

6. Isoleucine dehydrogenase, EC 1.4.1.20, 1.4.1.9
   H2O + L-Isoleucine + NAD+ <-> R 2 Oxo 3 methylpentanoate + H+ + NADH + Ammonium  (cytosol)

7. 3 hydroxyisobutyryl CoA hydrolase, EC 3.1.2.4
   H2O + S 3 Hydroxyisobutyryl CoA C25H38N7O18P3S -> 3-Hydroxy-2-methylpropanoate + CoA + 2 H+  (cytosol)

8. Sulfinoalanine decarboxylase, EC 4.1.1.15, 4.1.1.29
   L-Cysteate + H+ -> CO2 + Taurine  (cytosol)

9. Tryptophanase  L cysteine, EC 4.4.1.1, 4.4.1.28, 4.4.1.8
   L-Cysteine + H2O -> Hydrogen sulfide + Ammonium + Pyruvate  (cytosol)
   Genes: contig00048_4

Genes: contig00011_54, contig00026_17, contig00008_28, contig00021_16, contig00007_238, contig00011_53, contig00048_4

Subsystem: Amino acids and related molecules